553190.4 (emmamglass/bacterialvaginosis_interactions): Taurine and hypotaurine metabolism
Organism: Gardnerella vaginalis 409-05
3 reactions and 2 genes.
The model file names no subsystems; reactions are grouped by the subsystem or pathway that their identifiers have in BiGG, VMH, KEGG or MetaCyc, so a group may be only a fragment of its pathway.
The model names genes by KEGG entries, such as gva:HMPREF0424_0624. These are probably homologs, not this organism's own genes.

reaction | equation | compartment | EC | gene rule | PMID
rxn34298_c: Acetyl-Coa:Phosphate Acetyltransferase | Phosphate + Acetyl-CoA <=> Acetylphosphate + CoA | cytosol | 2.3.1.8 | gva:HMPREF0424_0624 | -
rxn34299_c: Acetate Kinase (Ec:2.7.2.1) | ATP + Acetate <=> ADP + Acetylphosphate | cytosol | 2.7.2.1, 2.7.2.15 | gva:HMPREF0424_0623 | -
rxn01785_c: Cysteamine:oxygen oxidoreductase | Cysteamine + O2 <=> Hypotaurine + H+ | cytosol | 1.13.11.19 | - | -

Genes: gva:HMPREF0424_0624, gva:HMPREF0424_0623